One subsystem of Path2Models BMID000000142156, a genome-scale metabolic model of Salmonella paratyphi B (strain ATCC BAA-1250 / SPB7): 2 reactions and 2 genes.
The model assigns no subsystems; reactions are grouped by the KEGG pathway of their KEGG reaction, so a group may be only a fragment of its pathway. Arrows are two-way because the pipeline did not curate directions.

reaction | equation | compartment | EC | gene rule | PMID
(S)-3-hydroxyacyl-CoA:NAD+ oxidoreductase | H(+) + NADH(2-) + 3-oxoadipyl-CoA(5-) ⇌ 3-hydroxyadipyl-CoA + NAD(+) | intracellular | 1.1.1.157, 1.1.1.35 | SPAB_00579 or SPAB_04939 | -
(3S)-3-hydroxyacyl-CoA hydro-lyase | H2O + 2,3-didehydroadipoyl-CoA ⇌ 3-hydroxyadipyl-CoA | intracellular | 4.2.1.17 | SPAB_00579 or SPAB_04939 | -

Subsystem: Caprolactam degradation